One subsystem of 658659.0 (lanl/friendlyNets), a genome-scale metabolic model of Erysipelotrichaceae bacterium 3_1_53: 9 reactions and 7 genes.
The model file names no subsystems; reactions are grouped by the subsystem or pathway that their identifiers have in BiGG, VMH, KEGG or MetaCyc, so a group may be only a fragment of its pathway.

1. D-ribulose 5-phosphate formate-lyase (L-3,4-dihydroxybutan-2-one 4-phosphate-forming), EC 4.1.99.12
   D-Ribulose5-phosphate => Formate + 3-4-dihydroxy-2-butanone4-phosphate + H+  (cytosol)
   Genes: EFP59732.1 or EFP62938.1

2. 5-amino-6-(D-ribitylamino)uracil butanedionetransferase, EC 2.5.1.78
   4--1-D-Ribitylamino-5-aminouracil + 3-4-dihydroxy-2-butanone4-phosphate => 6-7-Dimethyl-8--1-D-ribityllumazine + 2 H2O + Phosphate + H+  (cytosol)
   Genes: EFP62939.1

3. 6,7-Dimethyl-8-(1-D-ribityl)lumazine:6,7-dimethyl-8-(1-D-ribityl)lumazine 2,3-butanediyltransferase, EC 2.5.1.9
   H+ + 2 6-7-Dimethyl-8--1-D-ribityllumazine => Riboflavin + 4--1-D-Ribitylamino-5-aminouracil  (cytosol)
   Genes: EFP62937.1 or EFP59733.1

4. ATP:riboflavin 5'-phosphotransferase, EC 2.7.1.26
   Riboflavin + ATP => FMN + ADP + H+  (cytosol)
   Genes: EFP62501.1

5. ATP:FMN adenylyltransferase, EC 2.7.7.2
   ATP + FMN => FAD + PPi  (cytosol)
   Genes: EFP62501.1

6. GTP 7,8-8,9-dihydrolase (diphosphate-forming), EC 3.5.4.25
   GTP + 3 H2O => 2,5-Diamino-6-(5'-phosphoribosylamino)-4-pyrimidineone + PPi + Formate + 3 H+  (cytosol)
   Genes: EFP59732.1 or EFP62938.1

7. 2,5-Diamino-6-hydroxy-4-(5-phosphoribosylamino)-pyrimidine 2-aminohydrolase, EC 3.5.4.26
   H2O + H+ + 2,5-Diamino-6-(5'-phosphoribosylamino)-4-pyrimidineone => 5-Amino-6--5-phosphoribosylaminouracil + NH3  (cytosol)
   Genes: EFP59734.1

8. 5-amino-6-(5-phosphoribitylamino)uracil:NADP+ 1'-oxidoreductase, EC 1.1.1.193
   5-Amino-6--5-phosphoribitylaminouracil + NADP <=> NADPH + H+ + 5-Amino-6--5-phosphoribosylaminouracil  (cytosol)
   Genes: EFP59734.1

9. 2,5-diamino-6-ribitylamino-4(3H)-pyrimidinone 5'-phosphate deaminase, EC 3.5.4.-
   2,5-diamino-6-ribitylamino-4(3H)-pyrimidinone 5'-phosphate + H2O + H+ => NH3 + 5-Amino-6--5-phosphoribitylaminouracil  (cytosol)
   Genes: EFP59734.1

Subsystem: Riboflavin metabolism